Protein export - Haloferax volcanii DS2
KEGG pathway hvo03060
Organism: Haloferax volcanii DS2 (Prokaryotes > Archaea > Methanobacteriota > Haloferax)
Derived from the reference map by orthology, which does not show that the pathway is active here.
Class: Genetic Information Processing > Folding, sorting and degradation

Genes
- arsA1 (HVO_0724): arsenite/tail-anchored protein-transporting ATPase [K01551; EC 7.3.2.7, 7.3.-.-]
- arsA2 (HVO_2977): arsenite/tail-anchored protein-transporting ATPase [K01551; EC 7.3.2.7, 7.3.-.-]
- secD (HVO_1976): preprotein translocase subunit SecD [K03072]
- secF (HVO_1975): preprotein translocase subunit SecF [K03074]
- secY1 (HVO_2541): preprotein translocase subunit SecY [K03076]
- secY2 (HVO_A0174): preprotein translocase subunit SecY [K03076]
- HVO_1109: signal recognition particle subunit SRP19 [K03105]
- srp54 (HVO_0123): signal recognition particle subunit SRP54 [K03106; EC 3.6.5.4]
- ftsY (HVO_0120): fused signal recognition particle receptor [K03110]
- tatAo (HVO_1027): sec-independent protein translocase protein TatA [K03116]
- tatAt (HVO_1162): sec-independent protein translocase protein TatA [K03116]
- tatCt (HVO_0185): sec-independent protein translocase protein TatC [K03118]
- tatCo (HVO_0186): sec-independent protein translocase protein TatC [K03118]
- secE (HVO_0718): protein transport protein SEC61 subunit gamma and related proteins [K07342]
- sec11b (HVO_0002): signal peptidase I [K13280; EC 3.4.21.89]
- sec11a (HVO_2603): signal peptidase I [K13280; EC 3.4.21.89]
